C_beijerinckii_13821 (DriesClose/Validation-PaRMMoSaHN): 10-trans-heptadecenoyl-CoA degradation (MFE-dependent, yeast)
Organism: an organism or community that the file does not name
19 reactions and 2 genes.

reaction | equation | compartment | EC | gene rule | PMID
rxn00598_c0: Succinyl-CoA:acetyl-CoA C-acyltransferase | CoA + 3-Oxoadipyl-CoA → Acetyl-CoA + Succinyl-CoA | cytosol | 2.3.1.9, 2.3.1.16 | EGBHEG_13825 or EGBHEG_24725 | -
rxn00676_c0: acetyl-CoA:propanoyl-CoA 2-C-acetyltransferase | Acetyl-CoA + Propionyl-CoA ⇌ CoA + 2-Methylacetoacetyl-CoA | cytosol | 2.3.1.9, 2.3.1.16 | EGBHEG_13825 or EGBHEG_24725 | -
rxn00874_c0: butanoyl-CoA:acetyl-CoA C-butanoyltransferase | Acetyl-CoA + Butyryl-CoA ⇌ CoA + 3-Oxohexanoyl-CoA | cytosol | 2.3.1.9, 2.3.1.16 | EGBHEG_13825 or EGBHEG_24725 | -
rxn02680_c0: Octanoyl-CoA:acetyl-CoA C-acyltransferase | Acetyl-CoA + Octanoyl-CoA ⇌ CoA + 3-Oxodecanoyl-CoA | cytosol | 2.3.1.9, 2.3.1.16 | EGBHEG_13825 or EGBHEG_24725 | -
rxn02804_c0: myristoyl-CoA:acetylCoA C-myristoyltransferase | Acetyl-CoA + Myristoyl-CoA ⇌ CoA + 3-Oxopalmitoyl-CoA | cytosol | 2.3.1.9, 2.3.1.16 | EGBHEG_13825 or EGBHEG_24725 | -
rxn03243_c0: Decanoyl-CoA:acetyl-CoA C-acyltransferase | Acetyl-CoA + Decanoyl-CoA ⇌ CoA + 3-Oxododecanoyl-CoA | cytosol | 2.3.1.9, 2.3.1.16 | EGBHEG_13825 or EGBHEG_24725 | -
rxn03248_c0: Hexanoyl-CoA:acetyl-CoA C-acyltransferase | Acetyl-CoA + Hexanoyl-CoA ⇌ CoA + 3-Oxooctanoyl-CoA | cytosol | 2.3.1.9, 2.3.1.16 | EGBHEG_13825 or EGBHEG_24725 | -
rxn03796_c0: rxn03796 | CoA + Benzoyl acetyl-CoA ⇌ H+ + Acetyl-CoA + Benzoyl-CoA | cytosol | 2.3.1.9, 2.3.1.16 | EGBHEG_13825 or EGBHEG_24725 | -
rxn05831_c0: Acyl-CoA:acetyl-CoA C-acyltransferase | Acetyl-CoA + Acyl-CoA ⇌ CoA + 3-Oxoacyl-CoA | cytosol | 2.3.1.9, 2.3.1.16 | EGBHEG_13825 or EGBHEG_24725 | -
rxn06510_c0: Lauroyl-CoA:acetyl-CoA C-acyltransferase | Acetyl-CoA + Lauroyl-CoA ⇌ CoA + 3-Oxotetradecanoyl-CoA | cytosol | 2.3.1.9, 2.3.1.16 | EGBHEG_13825 or EGBHEG_24725 | -
rxn07681_c0: rxn07681 | Acetyl-CoA + OPC6-CoA ⇌ CoA + 3-Oxo-OPC8-CoA | cytosol | 2.3.1.9, 2.3.1.16 | EGBHEG_13825 or EGBHEG_24725 | -
rxn07685_c0: rxn07685 | Acetyl-CoA + OPC4-CoA ⇌ CoA + 3-Oxo-OPC6-CoA | cytosol | 2.3.1.9, 2.3.1.16 | EGBHEG_13825 or EGBHEG_24725 | -
rxn07689_c0: rxn07689 | Acetyl-CoA + (+)-7-Isojasmonic acid CoA ⇌ CoA + 3-Oxo-OPC4-CoA | cytosol | 2.3.1.9, 2.3.1.16 | EGBHEG_13825 or EGBHEG_24725 | -
rxn07727_c0: rxn07727 | Acetyl-CoA + (4Z,7Z,10Z,13Z,16Z,19Z)-Docosahexaenoyl-CoA ⇌ CoA + (6Z,9Z,12Z,15Z,18Z,21Z)-3-Oxotetracosahexa-6,9,12,15,18,21-enoyl-CoA | cytosol | 2.3.1.9, 2.3.1.16 | EGBHEG_13825 or EGBHEG_24725 | -
rxn07743_c0: rxn07743 | Acetyl-CoA + (4Z,7Z,10Z,13Z,16Z)-Docosapentaenoyl-CoA ⇌ CoA + (6Z,9Z,12Z,15Z,18Z)-3-Oxotetracosapenta-6,9,12,15,18-enoyl-CoA | cytosol | 2.3.1.9, 2.3.1.16 | EGBHEG_13825 or EGBHEG_24725 | -
rxn07880_c0: 7-methyl-3-oxo-6-octenoyl-CoA:acetyl-CoA C-acyltransferase | CoA + 7-Methyl-3-oxo-6-octenoyl-CoA ⇌ Acetyl-CoA + 5-Methylhex-4-enoyl-CoA | cytosol | 2.3.1.9, 2.3.1.16 | EGBHEG_13825 or EGBHEG_24725 | -
rxn07884_c0: 3-methylcrotonyl-CoA:acetyl-CoA C-acyltransferase | CoA + 5-Methyl-3-oxo-4-hexenoyl-CoA ⇌ H+ + Acetyl-CoA + Dimethylacryloyl-CoA | cytosol | 2.3.1.9, 2.3.1.16 | EGBHEG_13825 or EGBHEG_24725 | -
rxn03288_c0: acetyl-CoA C-acyltransferase, putative / 3-ketoacyl-CoA thiolase, putative | CoA + 3alpha,7alpha-Dihydroxy-5beta-24-oxocholestanoyl-CoA → Propionyl-CoA + Chenodeoxyglycocholoyl-CoA | cytosol | 2.3.1.9, 2.3.1.16 | EGBHEG_13825 or EGBHEG_24725 | -
rxn08767_c0: 3-ketoacyl-CoA thiolase | CoA + 3-Oxostearoyl-CoA → H+ + Acetyl-CoA + Palmitoyl-CoA | cytosol | 2.3.1.9, 2.3.1.16 | EGBHEG_13825 or EGBHEG_24725 | -